A KEGG organism pathway
Organism: Sander lucioperca (pikeperch) (Eukaryotes > Animals > Fishes > other Teleostei) (part 1 of 2)
Derived from the reference map by orthology, which does not show that the pathway is active here.

Reaction sequence 1
Step 1: beta-D-Glucose 6-phosphate <=> D-Glucono-1,5-lactone 6-phosphate. beta-D-Glucose 6-phosphate + NADP+ <=> D-Glucono-1,5-lactone 6-phosphate + NADPH + H+ (R02736, EC 1.1.1.363, 1.1.1.49). Catalysed by glucose-6-phosphate 1-dehydrogenase: 116039333, g6pd (116062175). Alternatively: beta-D-Glucose 6-phosphate + NAD+ <=> D-Glucono-1,5-lactone 6-phosphate + NADH + H+ (R10907, EC 1.1.1.363). Catalysed by glucose-6-phosphate 1-dehydrogenase: 116039333, g6pd.
Step 2: D-Glucono-1,5-lactone 6-phosphate <=> 6-Phospho-D-gluconate. D-Glucono-1,5-lactone 6-phosphate + H2O <=> 6-Phospho-D-gluconate (R02035, EC 3.1.1.31). Catalysed by 6-phosphogluconolactonase: pgls (116059466).
Step 3: 6-Phospho-D-gluconate <=> D-Ribulose 5-phosphate. 6-Phospho-D-gluconate + NADP+ <=> D-Ribulose 5-phosphate + CO2 + NADPH + H+ (R01528, EC 1.1.1.44). Catalysed by 6-phosphogluconate dehydrogenase: pgd (116040898). Alternatively: 6-Phospho-D-gluconate + NAD+ <=> D-Ribulose 5-phosphate + CO2 + NADH + H+ (R10221, EC 1.1.1.343). Catalysed by 6-phosphogluconate dehydrogenase: pgd.

Reaction sequence 2 (genes listed for only part of it)
Step 1: D-Fructose 6-phosphate + D-Glyceraldehyde 3-phosphate <=> D-Erythrose 4-phosphate + D-Xylulose 5-phosphate. Reaction R01067. No gene is listed for this step.
Step 2: D-Erythrose 4-phosphate + D-Fructose 6-phosphate <=> Sedoheptulose 7-phosphate + D-Glyceraldehyde 3-phosphate. Sedoheptulose 7-phosphate + D-Glyceraldehyde 3-phosphate <=> D-Erythrose 4-phosphate + D-Fructose 6-phosphate (R08575, EC 2.2.1.2). Catalysed by transaldolase: taldo1 (116043414).
Step 3: Sedoheptulose 7-phosphate + D-Glyceraldehyde 3-phosphate <=> D-Ribose 5-phosphate + D-Xylulose 5-phosphate. Reaction R01641. No gene is listed for this step.
Step 4: D-Xylulose 5-phosphate <=> D-Ribulose 5-phosphate. D-Ribulose 5-phosphate <=> D-Xylulose 5-phosphate (R01529, EC 5.1.3.1). Catalysed by ribulose-phosphate 3-epimerase: rpe (116047288).
Step 5: D-Ribulose 5-phosphate <=> D-Ribose 5-phosphate. D-Ribose 5-phosphate <=> D-Ribulose 5-phosphate (R01056, EC 5.3.1.6). Catalysed by ribose 5-phosphate isomerase A: rpia (116036763).

Reaction sequence 3 (genes listed for only part of it)
Step 1: beta-D-Glucose 6-phosphate <=> D-Glucono-1,5-lactone 6-phosphate. Reaction R02736 (116039333, g6pd), as in step 1 of reaction sequence 1. Alternatively: Reaction R10907 (116039333, g6pd), as in step 1 of reaction sequence 1.
Step 2: D-Glucono-1,5-lactone 6-phosphate <=> 6-Phospho-D-gluconate. Reaction R02035 (pgls), as in step 2 of reaction sequence 1.
Step 3: 6-Phospho-D-gluconate <=> D-Ribulose 5-phosphate. Reaction R01528 (pgd), as in step 3 of reaction sequence 1. Alternatively: Reaction R10221 (pgd), as in step 3 of reaction sequence 1.
Step 4: D-Ribulose 5-phosphate <=> D-Xylulose 5-phosphate. Reaction R01529 (rpe), as in step 4 of reaction sequence 2.
Step 5: From the product of step 3: D-Ribulose 5-phosphate <=> D-Ribose 5-phosphate. Reaction R01056 (rpia), as in step 5 of reaction sequence 2.
Step 6: D-Ribose 5-phosphate + D-Xylulose 5-phosphate <=> Sedoheptulose 7-phosphate + D-Glyceraldehyde 3-phosphate. Reaction R01641. No gene is listed for this step.
Step 7: Sedoheptulose 7-phosphate + D-Glyceraldehyde 3-phosphate <=> D-Erythrose 4-phosphate + D-Fructose 6-phosphate. Reaction R08575 (taldo1), as in step 2 of reaction sequence 2.
Step 8: D-Erythrose 4-phosphate + D-Xylulose 5-phosphate <=> D-Fructose 6-phosphate + D-Glyceraldehyde 3-phosphate. Reaction R01067. No gene is listed for this step.
Step 9: D-Fructose 6-phosphate <=> alpha-D-Glucose 6-phosphate. alpha-D-Glucose 6-phosphate <=> D-Fructose 6-phosphate (R13199, EC 5.3.1.9). Catalysed by glucose-6-phosphate isomerase: gpib (116037629), gpia (116060806).
Step 10: alpha-D-Glucose 6-phosphate <=> beta-D-Glucose 6-phosphate (R02739, EC 5.3.1.9). Catalysed by glucose-6-phosphate isomerase: gpib, gpia.

Reaction sequence 4 (genes listed for only part of it)
Step 1: CO2 + D-Ribulose 1,5-bisphosphate <=> 3-Phospho-D-glycerate. Reaction R00024. No gene is listed for this step.
Step 2: 3-Phospho-D-glycerate <=> 3-Phospho-D-glyceroyl phosphate. ATP + 3-Phospho-D-glycerate <=> ADP + 3-Phospho-D-glyceroyl phosphate (R01512, EC 2.7.2.3). Catalysed by phosphoglycerate kinase: pgk1 (116055980).
Step 3: 3-Phospho-D-glyceroyl phosphate <=> D-Glyceraldehyde 3-phosphate. D-Glyceraldehyde 3-phosphate + Orthophosphate + NAD+ <=> 3-Phospho-D-glyceroyl phosphate + NADH + H+ (R01061, EC 1.2.1.12). Catalysed by glyceraldehyde 3-phosphate dehydrogenase (phosphorylating): 116046405, gapdh (116049698).
Step 4: D-Glyceraldehyde 3-phosphate <=> Glycerone phosphate (R01015, EC 5.3.1.1). Catalysed by triosephosphate isomerase (TIM): tpi1a (116046415), tpi1b (116049722).
Step 5: D-Glyceraldehyde 3-phosphate + Glycerone phosphate <=> D-Fructose 1,6-bisphosphate. D-Fructose 1,6-bisphosphate <=> Glycerone phosphate + D-Glyceraldehyde 3-phosphate (R01068, EC 4.1.2.13). Catalysed by fructose-bisphosphate aldolase, class I: 116045046, aldoca (116048470), aldoab (116061561), aldob (116064484), aldocb (116064825).
Step 6: D-Fructose 1,6-bisphosphate <=> D-Fructose 6-phosphate. D-Fructose 1,6-bisphosphate + H2O <=> D-Fructose 6-phosphate + Orthophosphate (R00762, EC 3.1.3.11). Catalysed by fructose-1,6-bisphosphatase I: fbp1a (116053976), fbp2 (116054370), fbp1b (116062969).
Step 7: D-Fructose 6-phosphate + D-Glyceraldehyde 3-phosphate <=> D-Erythrose 4-phosphate + D-Xylulose 5-phosphate. Reaction R01067. No gene is listed for this step.
Step 8: D-Erythrose 4-phosphate + Glycerone phosphate <=> Sedoheptulose 1,7-bisphosphate. Sedoheptulose 1,7-bisphosphate <=> Glycerone phosphate + D-Erythrose 4-phosphate (R01829, EC 4.1.2.13). Catalysed by fructose-bisphosphate aldolase, class I: 116045046, aldoca, aldoab, aldob, aldocb.
Step 9: From the product of step 7: D-Erythrose 4-phosphate + D-Fructose 6-phosphate <=> Sedoheptulose 7-phosphate + D-Glyceraldehyde 3-phosphate. Reaction R08575 (taldo1), as in step 2 of reaction sequence 2.
Step 10: From the product of step 8: Sedoheptulose 1,7-bisphosphate <=> Sedoheptulose 7-phosphate. Reaction R01845. No gene is listed for this step.
Step 11: Sedoheptulose 7-phosphate + D-Glyceraldehyde 3-phosphate <=> D-Ribose 5-phosphate + D-Xylulose 5-phosphate. Reaction R01641. No gene is listed for this step.
Step 12: D-Ribose 5-phosphate <=> D-Ribulose 5-phosphate. Reaction R01056 (rpia), as in step 5 of reaction sequence 2.
Step 13: From the product of step 11: D-Xylulose 5-phosphate <=> D-Ribulose 5-phosphate. Reaction R01529 (rpe), as in step 4 of reaction sequence 2.
Step 14: D-Ribulose 5-phosphate <=> D-Ribulose 1,5-bisphosphate. Reaction R01523. No gene is listed for this step.

Further reactions
Acetyl-CoA <=> Malonyl-CoA. ATP + Acetyl-CoA + HCO3- <=> ADP + Orthophosphate + Malonyl-CoA (R00742, EC 6.4.1.2). Catalysed by acetyl-CoA carboxylase / biotin carboxylase 2: acacb (116056576); acetyl-CoA carboxylase / biotin carboxylase 1: acaca (116064732).
3-Hydroxypropionyl-CoA <=> Propenoyl-CoA. 3-Hydroxypropionyl-CoA <=> Propenoyl-CoA + H2O (R03045, EC 4.2.1.17). Catalysed by enoyl-CoA hydratase: echs1 (116053211); enoyl-CoA hydratase / 3-hydroxyacyl-CoA dehydrogenase / 3,2-trans-enoyl-CoA isomerase: ehhadh (116049496); enoyl-CoA hydratase / long-chain 3-hydroxyacyl-CoA dehydrogenase: hadhab (116057562), hadhaa (116066337).
Propanoyl-CoA <=> (S)-Methylmalonyl-CoA. ATP + Propanoyl-CoA + HCO3- <=> ADP + Orthophosphate + (S)-Methylmalonyl-CoA (R01859, EC 6.4.1.3). Catalysed by propionyl-CoA carboxylase alpha subunit: pcca (116060288); propionyl-CoA carboxylase beta subunit: pccb (116057708).
(S)-Methylmalonyl-CoA <=> (R)-Methylmalonyl-CoA. (R)-Methylmalonyl-CoA <=> (S)-Methylmalonyl-CoA (R02765, EC 5.1.99.1). Catalysed by methylmalonyl-CoA/ethylmalonyl-CoA epimerase: mcee (116067657).
(R)-Methylmalonyl-CoA <=> Succinyl-CoA (R00833, EC 5.4.99.2). Catalysed by methylmalonyl-CoA mutase: mmut (116041954).
Succinate <=> Fumarate. Quinone + Succinate <=> Hydroquinone + Fumarate (R02164, EC 1.3.5.1). Catalysed by succinate dehydrogenase (ubiquinone) flavoprotein subunit: sdha (116035313); succinate dehydrogenase (ubiquinone) iron-sulfur subunit: 116040982, sdhb (116041607); succinate dehydrogenase (ubiquinone) cytochrome b560 subunit: sdhc (116040568); succinate dehydrogenase (ubiquinone) membrane anchor subunit: sdhdb (116038920).
Fumarate <=> (S)-Malate. (S)-Malate <=> Fumarate + H2O (R01082, EC 4.2.1.2). Catalysed by fumarate hydratase, class II: fh (116055297).
Crotonoyl-CoA <=> (S)-3-Hydroxybutanoyl-CoA. (S)-3-Hydroxybutanoyl-CoA <=> Crotonoyl-CoA + H2O (R03026, EC 4.2.1.17). Catalysed by enoyl-CoA hydratase: echs1; enoyl-CoA hydratase / 3-hydroxyacyl-CoA dehydrogenase / 3,2-trans-enoyl-CoA isomerase: ehhadh; enoyl-CoA hydratase / long-chain 3-hydroxyacyl-CoA dehydrogenase: hadhab, hadhaa.
(S)-3-Hydroxybutanoyl-CoA <=> Acetoacetyl-CoA. (S)-3-Hydroxybutanoyl-CoA + NAD+ <=> Acetoacetyl-CoA + NADH + H+ (R01975, EC 1.1.1.35). Catalysed by 3-hydroxyacyl-CoA dehydrogenase: hadh (116034314); enoyl-CoA hydratase / 3-hydroxyacyl-CoA dehydrogenase / 3,2-trans-enoyl-CoA isomerase: ehhadh.
Acetoacetyl-CoA <=> Acetyl-CoA. 2 Acetyl-CoA <=> CoA + Acetoacetyl-CoA (R00238, EC 2.3.1.9). Catalysed by acetyl-CoA C-acetyltransferase: acat1 (116058174), acat2 (116066102).
Pyruvate <=> Oxaloacetate. ATP + Pyruvate + HCO3- <=> ADP + Orthophosphate + Oxaloacetate (R00344, EC 6.4.1.1). Catalysed by pyruvate carboxylase: pcxb (116039901).
Oxaloacetate <=> (S)-Malate. (S)-Malate + NAD+ <=> Oxaloacetate + NADH + H+ (R00342, EC 1.1.1.37). Catalysed by malate dehydrogenase: 116052168, mdh1ab (116061686); malate dehydrogenase: mdh2 (116035224).
2-Oxoglutarate <=> Isocitrate. Isocitrate + NADP+ <=> 2-Oxoglutarate + CO2 + NADPH + H+ (R00267, EC 1.1.1.42). Catalysed by isocitrate dehydrogenase: idh2 (116038731), idh1 (116050683), 116060461.
Isocitrate <=> cis-Aconitate. Isocitrate <=> cis-Aconitate + H2O (R01900, EC 4.2.1.3). Catalysed by aconitate hydratase: aco2 (116048741), aco1 (116060911), 116065200.
cis-Aconitate <=> Citrate. Citrate <=> cis-Aconitate + H2O (R01325, EC 4.2.1.3). Catalysed by aconitate hydratase: aco2, aco1, 116065200.
Citrate <=> Acetyl-CoA. ATP + Citrate + CoA <=> ADP + Orthophosphate + Acetyl-CoA + Oxaloacetate (R00352, EC 2.3.3.8). Catalysed by ATP citrate (pro-S)-lyase: aclya (116059528), aclyb (116060998).
(2S)-Ethylmalonyl-CoA <=> (2R)-Ethylmalonyl-CoA (R09979, EC 5.1.99.1). Catalysed by methylmalonyl-CoA/ethylmalonyl-CoA epimerase: mcee.
Oxaloacetate + Acetyl-CoA <=> Citrate. Citrate + CoA <=> Acetyl-CoA + H2O + Oxaloacetate (R00351, EC 2.3.3.1). Catalysed by citrate synthase: cs (116043513).
Isocitrate <=> Oxalosuccinate. Isocitrate + NADP+ <=> Oxalosuccinate + NADPH + H+ (R01899, EC 1.1.1.42). Catalysed by isocitrate dehydrogenase: idh2, idh1, 116060461.
Oxalosuccinate <=> 2-Oxoglutarate. Oxalosuccinate <=> 2-Oxoglutarate + CO2 (R00268, EC 1.1.1.42). Catalysed by isocitrate dehydrogenase: idh2, idh1, 116060461.
2-Oxoglutarate <=> L-Glutamate. L-Glutamate + NADP+ + H2O <=> 2-Oxoglutarate + Ammonia + NADPH + H+ (R00248, EC 1.4.1.3). Catalysed by glutamate dehydrogenase (NAD(P)+): 116052818, glud1b (116061273).
Glutaryl-CoA <=> Crotonoyl-CoA. Glutaryl-CoA + Electron-transferring flavoprotein <=> Crotonoyl-CoA + Reduced electron-transferring flavoprotein + CO2 (R02488, EC 1.3.8.6). Catalysed by glutaryl-CoA dehydrogenase: 116039556, 116046743.
L-2-Aminoadipate <=> 2-Oxoadipate. L-2-Aminoadipate + 2-Oxoglutarate <=> 2-Oxoadipate + L-Glutamate (R01939, EC 2.6.1.39). Catalysed by kynurenine/2-aminoadipate aminotransferase: aadat (116053376).
Glycine <=> L-Serine. 5,10-Methylenetetrahydrofolate + Glycine + H2O <=> Tetrahydrofolate + L-Serine (R00945, EC 2.1.2.1). Catalysed by glycine hydroxymethyltransferase: 116040773, shmt2 (116051378), shmt1 (116065269).
L-Serine <=> Hydroxypyruvate. L-Serine + Glyoxylate <=> Hydroxypyruvate + Glycine (R00588, EC 2.6.1.45). Catalysed by alanine-glyoxylate transaminase / serine-glyoxylate transaminase / serine-pyruvate transaminase: agxtb (116046104), agxta (116063288).
Hydroxypyruvate <=> D-Glycerate. D-Glycerate + NAD+ <=> Hydroxypyruvate + NADH + H+ (R01388, EC 1.1.1.81). Catalysed by glyoxylate/hydroxypyruvate reductase: grhprb (116040490), grhpra (116064385).
D-Glycerate <=> 2-Phospho-D-glycerate. D-Glycerate + ATP <=> 2-Phospho-D-glycerate + ADP (R08572, EC 2.7.1.165). Catalysed by glycerate 2-kinase: glyctk (116051286).
2-Phospho-D-glycerate <=> Phosphoenolpyruvate. 2-Phospho-D-glycerate <=> Phosphoenolpyruvate + H2O (R00658, EC 4.2.1.11). Catalysed by enolase 1/2/3: eno1a (116040736), eno1b (116041584), eno2 (116046413), 116049719, eno3 (116060271).
5-Carboxy-2-pentenoyl-CoA <=> (3S)-3-Hydroxyadipyl-CoA. 5-Carboxy-2-pentenoyl-CoA + H2O <=> (3S)-3-Hydroxyadipyl-CoA (R06942, EC 4.2.1.17). Catalysed by enoyl-CoA hydratase: echs1; enoyl-CoA hydratase / 3-hydroxyacyl-CoA dehydrogenase / 3,2-trans-enoyl-CoA isomerase: ehhadh; enoyl-CoA hydratase / long-chain 3-hydroxyacyl-CoA dehydrogenase: hadhab, hadhaa.
(3S)-3-Hydroxyadipyl-CoA <=> 3-Oxoadipyl-CoA. (3S)-3-Hydroxyadipyl-CoA + NAD+ <=> 3-Oxoadipyl-CoA + NADH + H+ (R06941, EC 1.1.1.35). Catalysed by 3-hydroxyacyl-CoA dehydrogenase: hadh; enoyl-CoA hydratase / 3-hydroxyacyl-CoA dehydrogenase / 3,2-trans-enoyl-CoA isomerase: ehhadh.
Oxaloacetate <=> L-Aspartate. L-Aspartate + 2-Oxoglutarate <=> Oxaloacetate + L-Glutamate (R00355, EC 2.6.1.1). Catalysed by aspartate aminotransferase, cytoplasmic: 116049894, got1l1 (116053895), got1 (116053917); aspartate aminotransferase, mitochondrial: got2b (116060591).
Pyruvate <=> L-Alanine. L-Alanine + 2-Oxoglutarate <=> Pyruvate + L-Glutamate (R00258, EC 2.6.1.2). Catalysed by alanine transaminase: si:ch211-217a12.1 (116037902), 116038089, 116038238, 116046021, gpt (116046218).
Acetate <=> Acetyl-CoA. ATP + Acetate + CoA <=> AMP + Diphosphate + Acetyl-CoA (R00235, EC 6.2.1.1). Catalysed by acetyl-CoA synthetase: 116034127, 116034480, acss2l (116045836), 116065953.
Formate + Tetrahydrofolate <=> 10-Formyltetrahydrofolate. Tetrahydrofolate + Formate + ATP <=> ADP + Orthophosphate + 10-Formyltetrahydrofolate (R00943, EC 6.3.4.3). Catalysed by methylenetetrahydrofolate dehydrogenase (NADP+) / methenyltetrahydrofolate cyclohydrolase / formyltetrahydrofolate synthetase: mthfd1b (116035453).
10-Formyltetrahydrofolate <=> 5,10-Methenyltetrahydrofolate. 5,10-Methenyltetrahydrofolate + H2O <=> 10-Formyltetrahydrofolate + H+ (R01655, EC 3.5.4.9). Catalysed by methylenetetrahydrofolate dehydrogenase (NADP+) / methenyltetrahydrofolate cyclohydrolase / formyltetrahydrofolate synthetase: mthfd1b.
5,10-Methenyltetrahydrofolate <=> 5,10-Methylenetetrahydrofolate. 5,10-Methylenetetrahydrofolate + NADP+ <=> 5,10-Methenyltetrahydrofolate + NADPH (R01220, EC 1.5.1.5). Catalysed by methylenetetrahydrofolate dehydrogenase (NADP+) / methenyltetrahydrofolate cyclohydrolase / formyltetrahydrofolate synthetase: mthfd1b.
(2R)-3-Sulfolactate <=> 3-Sulfopyruvate. (2R)-3-Sulfolactate + NAD+ <=> 3-Sulfopyruvate + NADH + H+ (R07136, EC 1.1.1.37). Catalysed by malate dehydrogenase: 116052168, mdh1ab; malate dehydrogenase: mdh2.
3-Oxopropanoate <=> Acetyl-CoA. 3-Oxopropanoate + CoA + NAD+ <=> Acetyl-CoA + CO2 + NADH + H+ (R00705, EC 1.2.1.18, 1.2.1.27). Catalysed by malonate-semialdehyde dehydrogenase (acetylating) / methylmalonate-semialdehyde dehydrogenase: aldh6a1 (116035562), 116057921.
3-Oxopropanoate <=> Acetyl-CoA. 3-Oxopropanoate + CoA + NADP+ <=> Acetyl-CoA + CO2 + NADPH + H+ (R00706, EC 1.2.1.18). Catalysed by malonate-semialdehyde dehydrogenase (acetylating) / methylmalonate-semialdehyde dehydrogenase: aldh6a1, 116057921.
Glycerone <=> Glycerone phosphate. ATP + Glycerone <=> ADP + Glycerone phosphate (R01011, EC 2.7.1.29). Catalysed by triose/dihydroxyacetone kinase / FAD-AMP lyase (cyclizing): tkfc (116053149).
D-Fructose 6-phosphate <=> D-Fructose 1,6-bisphosphate. ATP + D-Fructose 6-phosphate <=> ADP + D-Fructose 1,6-bisphosphate (R00756, EC 2.7.1.11). Catalysed by 6-phosphofructokinase 1: 116039533, pfkla (116049655), pfkpa (116053637), 116055591, pfkmb (116065572).
(S)-Malate <=> Pyruvate + CO2. (S)-Malate + NADP+ <=> Pyruvate + CO2 + NADPH + H+ (R00216, EC 1.1.1.40). Catalysed by malate dehydrogenase (oxaloacetate-decarboxylating)(NADP+): me3 (116046455), me1 (116066603).
Sulfate <=> Adenylyl sulfate. ATP + Sulfate <=> Diphosphate + Adenylyl sulfate (R00529, EC 2.7.7.4). Catalysed by 3'-phosphoadenosine 5'-phosphosulfate synthase: papss1 (116034256), 116055187.
Adenylyl sulfate <=> 3'-Phosphoadenylyl sulfate. ATP + Adenylyl sulfate <=> ADP + 3'-Phosphoadenylyl sulfate (R00509, EC 2.7.1.25). Catalysed by 3'-phosphoadenosine 5'-phosphosulfate synthase: papss1, 116055187.
Acetaldehyde <=> Acetate. Acetaldehyde + NAD+ + H2O <=> Acetate + NADH + H+ (R00710, EC 1.2.1.3). Catalysed by aldehyde dehydrogenase (NAD+): aldh3a2b (116037051), 116040311, 116040325, aldh16a1 (116063902), 116066639; aldehyde dehydrogenase family 9 member A1: 116039685, aldh9a1b (116045793); aldehyde dehydrogenase family 7 member A1: aldh7a1 (116055256).
Acetaldehyde <=> Acetate. Acetaldehyde + NADP+ + H2O <=> Acetate + NADPH + H+ (R00711, EC 1.2.1.5). Catalysed by aldehyde dehydrogenase (NAD(P)+): aldh3b4 (116056554), aldh3b1 (116063229).
Ethylene oxide <=> Ethylene glycol. Ethylene oxide + H2O <=> Ethylene glycol (R05842, EC 3.3.2.10). Catalysed by soluble epoxide hydrolase / lipid-phosphate phosphatase: 116041392.
Glycolate <=> Glyoxylate. Glycolate + NADP+ <=> Glyoxylate + NADPH + H+ (R00465, EC 1.1.1.79). Catalysed by glyoxylate/hydroxypyruvate reductase: grhprb, grhpra.
Glycolate <=> Glyoxylate. Glycolate + Oxygen <=> Glyoxylate + Hydrogen peroxide (R00475, EC 1.1.3.15). Catalysed by (S)-2-hydroxy-acid oxidase: hao1 (116045091), hao2 (116059009).
Succinate <=> Succinyl-CoA. ITP + Succinate + CoA <=> IDP + Orthophosphate + Succinyl-CoA (R00727, EC 6.2.1.4). Catalysed by succinyl-CoA synthetase alpha subunit: suclg1 (116034245); succinyl-CoA synthetase beta subunit: suclg2 (116035133), sucla2 (116067591).
Fumarate + Acetoacetate <=> 4-Fumarylacetoacetate. Acetoacetate + Fumarate <=> 4-Fumarylacetoacetate + H2O (R01364, EC 3.7.1.2). Catalysed by fumarylacetoacetase: fah (116045175).
Pyruvate <=> Phosphoenolpyruvate. ATP + Pyruvate <=> ADP + Phosphoenolpyruvate (R00200, EC 2.7.1.40). Catalysed by pyruvate kinase: pkma (116037532), pkmb (116038673), pklr (116049595).
Pyruvate <=> Acetyl-CoA. Pyruvate + CoA + NAD+ <=> Acetyl-CoA + CO2 + NADH + H+ (R00209, EC 1.2.1.104). Catalysed by pyruvate dehydrogenase E1 component subunit alpha: pdha1b (116040025), pdha1a (116064782); pyruvate dehydrogenase E1 component subunit beta: pdhb (116047792); dihydrolipoyl dehydrogenase: dldh (116036328); pyruvate dehydrogenase E2 component (dihydrolipoyllysine-residue acetyltransferase): dlat (116064946).
Succinate semialdehyde <=> Succinate. Succinate semialdehyde + NAD+ + H2O <=> Succinate + NADH + H+ (R00713, EC 1.2.1.24). Catalysed by succinate-semialdehyde dehydrogenase: aldh5a1 (116051197).
Oxaloacetate <=> Phosphoenolpyruvate. GTP + Oxaloacetate <=> GDP + Phosphoenolpyruvate + CO2 (R00431, EC 4.1.1.32). Catalysed by phosphoenolpyruvate carboxykinase (GTP): pck2 (116046283), pck1 (116051114).

Name of this pathway: Microbial metabolism in diverse environments - Sander lucioperca (pikeperch)
KEGG pathway sluc01120
Class: Pathway map
